Sphingolipid metabolism - Sinorhizobium meliloti BL225C
KEGG pathway smq00600
Organism: Sinorhizobium meliloti BL225C (Prokaryotes > Bacteria > Alphaproteobacteria > Sinorhizobium)
Derived from the reference map by orthology, which does not show that the pathway is active here.
Only part of this genome's gene assignments is listed here.
Class: Metabolism > Lipid metabolism

Reactions
Digalactosylceramide => Galactosylceramide. Digalactosylceramide + H2O <=> Galactosylceramide + D-Galactose (R04019, EC 3.2.1.22). Catalysed by alpha-galactosidase: SinmeB_4673, SinmeB_4678.
Gangliotriaosylceramide-II3 sulfate => Lactosylceramide sulfate. Gangliotriaosylceramide-II3 sulfate + H2O <=> Lactosylceramide sulfate + N-Acetyl-D-galactosamine (R12963, EC 3.2.1.52). Catalysed by hexosaminidase: SinmeB_3837.
Globoside => alpha-D-Galactosyl-(1->4)-beta-D-galactosyl-(1->4)-beta-D-glucosyl-(1<->1)-ceramide. alpha-D-Galactosyl-(1->4)-beta-D-galactosyl-(1->4)-beta-D-glucosyl-(1<->1)-ceramide + N-Acetyl-D-galactosamine <=> Globoside + H2O (R04184, EC 3.2.1.52). Catalysed by hexosaminidase: SinmeB_3837.
alpha-D-Galactosyl-(1->4)-beta-D-galactosyl-(1->4)-beta-D-glucosyl-(1<->1)-ceramide => Lactosylceramide. alpha-D-Galactosyl-(1->4)-beta-D-galactosyl-(1->4)-beta-D-glucosyl-(1<->1)-ceramide + H2O <=> D-Galactose + Lactosylceramide (R03618, EC 3.2.1.22). Catalysed by alpha-galactosidase: SinmeB_4673, SinmeB_4678.
N-Acetyl-D-galactosaminyl-(N-acetylneuraminyl)-D-galactosyl-D-glucosylceramide => GM3. N-Acetyl-D-galactosaminyl-(N-acetylneuraminyl)-D-galactosyl-D-glucosylceramide + H2O <=> GM3 + N-Acetyl-D-galactosamine (R04586, EC 3.2.1.52). Catalysed by hexosaminidase: SinmeB_3837.
GA2 => Lactosylceramide. GA2 + H2O <=> Lactosylceramide + N-Acetyl-D-galactosamine (R03492, EC 3.2.1.52). Catalysed by hexosaminidase: SinmeB_3837.
